A KEGG organism pathway
Organism: Candidatus Arthromitus sp. SFB-mouse-Japan (Prokaryotes > Bacteria > Clostridia > Neoarthromitus)
Genes are placed on KEGG's reference pathway by orthology. The organism may not use every step.

[Genes]
* fliE (SFBM_1316): flagellar hook-basal body complex protein FliE [K02408]
* SFBM_1317: flagellar MS-ring protein FliF [K02409]
* fliG (SFBM_0959): flagellar motor switch protein FliG [K02410]
* SFBM_0958: flagellar assembly protein FliH [K02411]
* SFBM_0957: flagellar protein export ATPase FliI [K02412; EC 7.4.2.8]
* SFBM_0956: flagellar protein FliJ [K02413]
* SFBM_0955: flagellar hook-length control protein FliK [K02414]
* SFBM_1113: flagellar basal body-associated protein [K02415]
* fliM (SFBM_0572): flagellar switch protein FliM [K02416]
* fliY (SFBM_0573): flagellar motor switch phosphatase FliY [K02417]
* fliZ (SFBM_1112): flagellar biosynthesis protein [K02418]
* fliP (SFBM_1111): flagellar biosynthetic protein FliP [K02419]
* SFBM_1110: flagellar biosynthetic protein FliQ [K02420]
* flhA (SFBM_1108): flagellar biosynthesis protein FlhA [K02400]
* fliR_flhB (SFBM_1109): flagellar biosynthetic protein FliR/FlhB [K13820]
* flgB (SFBM_0961): flagellar basal-body rod protein FlgB [K02387]
* SFBM_0960: flagellar basal-body rod protein FlgC [K02388]
* flgD (SFBM_0954): flagellar hook assembly protein FlgD [K02389]
* flgG (SFBM_0582): flagellar hook protein FlgE [K02390]
* flgG (SFBM_1103): flagellar basal-body rod protein FlgG [K02391]
* flgG (SFBM_1102): flagellar basal body rod protein FlgG [K02392]
* SFBM_0575: flagellar hook-associated protein [K02396]
* SFBM_0576: flagellar hook-associated protein [K02397]
* SFBM_0583: flagellin domain-containing protein FliC3 [K02406]
* SFBM_0584: flagellin domain-containing protein FliC4 [K02406]
* SFBM_0642: flagellin domain-containing protein FliC2 [K02406]
* SFBM_0962: flagellin domain-containing protein FliC1 [K02406]
* fliD (SFBM_0580): flagellar hook-associated protein [K02407]
* fliS (SFBM_0579): flagellar protein FliS [K02422]
* motA (SFBM_1115): chemotaxis protein MotA [K02556]
* motB (SFBM_1114): chemotaxis protein MotB [K02557]
* SFBM_0536: RNA polymerase sigma factor RpoD [K03086]
* fliA (SFBM_1105): RNA polymerase sigma factor for flagellar operon fliA [K02405]

The pathway described above: Flagellar assembly - Candidatus Arthromitus sp. SFB-mouse-Japan
KEGG pathway asf02040
Class: Cellular Processes > Cell motility
